One subsystem of AGORA 1.03 Corynebacterium ulcerans 809, a genome-scale metabolic model of Corynebacterium ulcerans 809: 4 reactions and 2 genes.

1. Myo-inositol-1-phosphate isomerase
   1D-myo-inositol 1-phosphate(2-) <=> D-Glucose 6-phosphate  (cytosol)
   Genes: g.3796.peg.954

2. Myo-Inositol 1-Phosphatase, EC 3.1.3.25
   H2O + 1D-myo-inositol 1-phosphate(2-) => myo-inositol + phosphate  (cytosol)
   Genes: g.3796.peg.812

3. Myo-Inositol 3-Phosphatase, EC 3.1.3.25
   H2O + 1D-myo-inositol 3-phosphate(2-) => myo-inositol + phosphate  (cytosol)
   Genes: g.3796.peg.812

4. Myo-Inositol 4-Phosphatase, EC 3.1.3.25
   H2O + 1D-myo-inositol 4-phosphate(2-) => myo-inositol + phosphate  (cytosol)
   Genes: g.3796.peg.812

Subsystem: Inositol phosphate metabolism